Cardiolipin Biosynthesis CL(i-13:0/i-12:0/i-20:0/i-18:0) (SMP0057147, PW058068)

Organism: Homo sapiens
Category: Disease

Summary
Cardiolipin (CL) is an important component of the inner mitochondrial membrane where it constitutes about 20% of the total lipid composition. It is essential for the optimal function of numerous enzymes that are involved in mitochondrial energy metabolism. (Wikipedia) Cardiolipin biosynthesis occurs mainly in the mitochondria, but there also exists an alternative synthesis route for CDP-diacylglycerol that takes place in the endoplasmic reticulum. This second route may supplement this pathway. All membrane-localized enzymes are coloured dark green in the image. First, dihydroxyacetone phosphate (or glycerone phosphate) from glycolysis is used by the cytosolic enzyme glycerol-3-phosphate dehydrogenase [NAD(+)] to synthesize sn-glycerol 3-phosphate. Second, the mitochondrial outer membrane enzyme glycerol-3-phosphate acyltransferase esterifies an acyl-group to the sn-1 position of sn-glycerol 3-phosphate to form 1-acyl-sn-glycerol 3-phosphate (lysophosphatidic acid or LPA). Third, the enzyme 1-acyl-sn-glycerol-3-phosphate acyltransferase converts LPA into phosphatidic acid (PA or 1,2-diacyl-sn-glycerol 3-phosphate) by esterifying an acyl-group to the sn-2 position of the glycerol backbone. PA is then transferred to the inner mitochondrial membrane to continue cardiolipin synthesis. Fourth, magnesium-dependent phosphatidate cytidylyltransferase catalyzes the conversion of PA into CDP-diacylglycerol. Fifth, CDP-diacylglycerol--glycerol-3-phosphate 3-phosphatidyltransferase synthesizes phosphatidylglycerophosphate (PGP). Sixth, phosphatidylglycerophosphatase and protein-tyrosine phosphatase dephosphorylates PGP to form phosphatidylglycerol (PG). Last, cardiolipin synthase catalyzes the synthesis of cardiolipin by transferring a phosphatidyl group from a second CDP-diacylglycerol to PG. It requires a divalent metal cation cofactor. Newly synthesized cardiolipins undergo remodeling, a process carried out by the enzyme tafazzin. A mutated tafazzin gene disrupts this post-synthetic remodeling and causes Barth syndrome (BTHS), an X-linked human disease (PMID: 16973164). BTHS patients seem to lack acyl specificity and consequently, many potential cardiolipin species can exist (PMID: 16226238).

Reactions and transport
1. NADH + Dihydroxyacetone phosphate + Hydrogen Ion => NAD + Glycerol 3-phosphate; catalysed by Glycerol-3-phosphate dehydrogenase [NAD(+)], cytoplasmic (GPD1)
2. Isotridecanoyl-CoA + Glycerol 3-phosphate => Coenzyme A + LPA(i-13:0/0:0); catalysed by Glycerol-3-phosphate acyltransferase 1, mitochondrial (GPAM)
3. LPA(i-13:0/0:0) + Isododecanoyl-CoA => Coenzyme A + PA(i-13:0/i-12:0); catalysed by 1-acyl-sn-glycerol-3-phosphate acyltransferase epsilon (AGPAT5)
4. Cytidine triphosphate + PA(i-13:0/i-12:0) => CDP-DG(i-13:0/i-12:0) + Pyrophosphate; catalysed by Phosphatidate cytidylyltransferase 2 (CDS2); EC 2.7.7.41
5. CDP-DG(i-13:0/i-12:0) + Glycerol 3-phosphate => Cytidine monophosphate + PGP(i-13:0/i-12:0); catalysed by CDP-diacylglycerol--glycerol-3-phosphate 3-phosphatidyltransferase, mitochondrial (PGS1); EC 2.7.8.5
6. Water + PGP(i-13:0/i-12:0) => PG(i-13:0/i-12:0) + Phosphate; catalysed by Phosphatidylglycerophosphatase and protein-tyrosine phosphatase 1 (PTPMT1)
7. CDP-DG(i-20:0/i-18:0) + PG(i-13:0/i-12:0) => Cytidine monophosphate + CL(i-13:0/i-12:0/i-20:0/i-18:0); catalysed by Cardiolipin synthase (CRLS1)

Linked pathways
Glycolysis via Dihydroxyacetone phosphate

Proteins
Phosphatidate cytidylyltransferase 2 (CDS2, O95674); Cardiolipin synthase (CRLS1, Q9UJA2); CDP-diacylglycerol--glycerol-3-phosphate 3-phosphatidyltransferase, mitochondrial (PGS1, Q32NB8); Glycerol-3-phosphate acyltransferase 1, mitochondrial (GPAM, Q9HCL2); Glycerol-3-phosphate dehydrogenase [NAD(+)], cytoplasmic (GPD1, P21695); Phosphatidylglycerophosphatase and protein-tyrosine phosphatase 1 (PTPMT1, Q8WUK0); 1-acyl-sn-glycerol-3-phosphate acyltransferase epsilon (AGPAT5, Q9NUQ2)

Metabolites
CDP-DG(i-13:0/i-12:0); CDP-DG(i-20:0/i-18:0); CL(i-13:0/i-12:0/i-20:0/i-18:0); Coenzyme A; Cytidine monophosphate; Cytidine triphosphate; Dihydroxyacetone phosphate; Glycerol 3-phosphate; Hydrogen Ion; Isododecanoyl-CoA; Isotridecanoyl-CoA; LPA(i-13:0/0:0); NAD; NADH; PA(i-13:0/i-12:0); PG(i-13:0/i-12:0); PGP(i-13:0/i-12:0); Phosphate; Pyrophosphate; Water

References
PMID 16678169, PMID 21173190, PMID 22409430, PMID 18238778, PMID 16460752, PMID 24549054, PMID 7772607, PMID 14702039, PMID 17974005